Cardiolipin Biosynthesis CL(18:2(9Z,12Z)/18:1(9Z)/14:0/22:6(4Z,7Z,10Z,13Z,16Z,19Z)) (SMP0657297)

Organism: Rattus norvegicus
Category: Metabolite Pathway / Metabolic
Propagated by homology from SMP0217

Summary
Cardiolipin (CL) is an important component of the inner mitochondrial membrane where it constitutes about 20% of the total lipid composition. It is essential for the optimal function of numerous enzymes that are involved in mitochondrial energy metabolism (Wikipedia). Cardiolipin biosynthesis occurs mainly in the mitochondria, but there also exists an alternative synthesis route for CDP-diacylglycerol that takes place in the endoplasmic reticulum. This second route may supplement this pathway. All membrane-localized enzymes are coloured dark green in the image. First, dihydroxyacetone phosphate (or glycerone phosphate) from glycolysis is used by the cytosolic enzyme glycerol-3-phosphate dehydrogenase [NAD(+)] to synthesize sn-glycerol 3-phosphate. Second, the mitochondrial outer membrane enzyme glycerol-3-phosphate acyltransferase esterifies an acyl-group to the sn-1 position of sn-glycerol 3-phosphate to form 1-acyl-sn-glycerol 3-phosphate (lysophosphatidic acid or LPA). Third, the enzyme 1-acyl-sn-glycerol-3-phosphate acyltransferase converts LPA into phosphatidic acid (PA or 1,2-diacyl-sn-glycerol 3-phosphate) by esterifying an acyl-group to the sn-2 position of the glycerol backbone. PA is then transferred to the inner mitochondrial membrane to continue cardiolipin synthesis. Fourth, magnesium-dependent phosphatidate cytidylyltransferase catalyzes the conversion of PA into CDP-diacylglycerol. Fifth, CDP-diacylglycerol--glycerol-3-phosphate 3-phosphatidyltransferase synthesizes phosphatidylglycerophosphate (PGP). Sixth, phosphatidylglycerophosphatase and protein-tyrosine phosphatase dephosphorylates PGP to form phosphatidylglycerol (PG). Last, cardiolipin synthase catalyzes the synthesis of cardiolipin by transferring a phosphatidyl group from a second CDP-diacylglycerol to PG. It requires a divalent metal cation cofactor.

References
PMID 15057822, PMID 22673903, PMID 15489334, PMID 15632090